GCA_900537995.1 (dienerlab/2026_strain_course): NAD de novo biosynthesis III
Organism: an organism or community that the file does not name
6 reactions and 3 genes.

1. ATP:nicotinamide-nucleotide adenylyltransferase, EC 2.7.7.18
   ATP + Nicotinamide ribonucleotide <=> PPi + NAD  (cytosol)
   KEGG R00137; MetaNetX MNXR95841

2. glycerone phosphate:iminosuccinate alkyltransferase (cyclizing), EC 2.5.1.72
   Iminoaspartate + Glycerone-phosphate => 2 H2O + Phosphate + Quinolinate  (cytosol)
   Genes: LR027880_1_1832
   KEGG R04292; MetaNetX MNXR103400

3. Nicotinate-nucleotide:pyrophosphate phosphoribosyltransferase (carboxylating), EC 2.4.2.19
   H+ + PRPP + Quinolinate => PPi + CO2 + Nicotinate ribonucleotide  (cytosol)
   Genes: LR027880_1_1834
   KEGG R03348; MetaNetX MNXR101980

4. ATP:nicotinamide-nucleotide adenylyltransferase, EC 2.7.7.18
   ATP + Nicotinate ribonucleotide <=> PPi + Deamido-NAD  (cytosol)
   KEGG R03005; MetaNetX MNXR101978

5. deamido-NAD+:ammonia ligase (AMP-forming), EC 6.3.5.1
   NH3 + ATP + Deamido-NAD => PPi + 2 H+ + NAD + AMP  (cytosol)
   Genes: LR027880_1_923
   KEGG R00189; MetaNetX MNXR101897

6. Deamido-NAD+:L-glutamine amido-ligase (AMP-forming), EC 6.3.5.1
   H2O + ATP + L-Glutamine + Deamido-NAD => PPi + 2 H+ + NAD + AMP + L-Glutamate  (cytosol)
   Genes: LR027880_1_923
   KEGG R00257; MetaNetX MNXR97678